One subsystem of Path2Models BMID000000141924, a genome-scale metabolic model of Salmonella paratyphi C (strain RKS4594): 1 reaction and 4 genes.
The model assigns no subsystems; reactions are grouped by the KEGG pathway of their KEGG reaction, so a group may be only a fragment of its pathway. Arrows are two-way because the pipeline did not curate directions.

- H(+) + malonyl-CoA(5-) + ADP + phosphate <-> acetyl-CoA(4-) + ATP + bicarbonate in the intracellular. Acetyl-CoA:carbon-dioxide ligase (ADP-forming) (EC 6.4.1.2), encoded by SPC_0248 or SPC_1339 or SPC_3450 or SPC_3451. KEGG R00742.

Genes: SPC_0248, SPC_1339, SPC_3450, SPC_3451

Subsystem: Tetracycline biosynthesis